A KEGG organism pathway
Organism: Salmonella enterica subsp. enterica serovar Heidelberg SL476 (Prokaryotes > Bacteria > Enterobacteria > Salmonella)
Genes are placed on KEGG's reference pathway by orthology. The organism may not use every step.

## Genes
mutS (SeHA_C3098): DNA mismatch repair protein MutS [K03555]
SeHA_C4777: DNA mismatch repair protein MutL [K03572]
mutH (SeHA_C3218): DNA mismatch repair endonuclease MutH [K03573]
uvrD (SeHA_C4279): DNA helicase II [K03657; EC 5.6.2.4]
SeHA_C2291: exodeoxyribonuclease I [K01141; EC 3.1.11.1]
xseA (SeHA_C2768): exodeoxyribonuclease VII, large subunit [K03601; EC 3.1.11.6]
xseB (SeHA_C0526): exodeoxyribonuclease VII, small subunit [K03602; EC 3.1.11.6]
SeHA_C2092: exodeoxyribonuclease 10 [K10857; EC 3.1.11.-]
recJ (SeHA_C3273): single-stranded-DNA-specific exonuclease RecJ [K07462; EC 3.1.-.-]
SeHA_A0051: single-stranded DNA-binding protein [K03111]
ssb2 (SeHA_C4598): single-stranded DNA-binding protein [K03111]
dnaE (SeHA_C0269): DNA polymerase III, alpha subunit [K02337; EC 2.7.7.7]
dnaN (SeHA_C4171): DNA polymerase III, beta subunit [K02338; EC 2.7.7.7]
dnaX (SeHA_C0588): DNA polymerase III, tau subunit [K02343; EC 2.7.7.7]
holA (SeHA_C0762): DNA polymerase III, delta subunit [K02340; EC 2.7.7.7]
SeHA_C1315: DNA polymerase III subunit delta' [K02341; EC 2.7.7.7]
dnaQ (SeHA_C0302): DNA polymerase III, epsilon subunit [K02342; EC 2.7.7.7]
SeHA_A0007: YacC [K02342; EC 2.7.7.7]
SeHA_C2090: conserved domain protein [K02345; EC 2.7.7.7]
holC (SeHA_C4881): DNA polymerase III, chi subunit [K02339; EC 2.7.7.7]
holD (SeHA_C4965): DNA polymerase III, psi subunit [K02344; EC 2.7.7.7]
ligA (SeHA_C4065): NAD-dependent DNA ligase domain protein [K01972; EC 6.5.1.2]
ligA (SeHA_C2686): DNA ligase, NAD-dependent [K01972; EC 6.5.1.2]
SeHA_C1110: retron EC67 DNA adenine methylase [K06223; EC 2.1.1.72]
dam (SeHA_C3790): DNA adenine methylase [K06223; EC 2.1.1.72]

This pathway is Mismatch repair - Salmonella enterica subsp. enterica serovar Heidelberg SL476.
KEGG pathway seh03430
Class: Genetic Information Processing > Replication and repair

DNA mismatch repair (MMR) is a highly conserved biological pathway that plays a key role in maintaining genomic stability. MMR corrects DNA mismatches generated during DNA replication, thereby preventing mutations from becoming permanent in dividing cells. MMR also suppresses homologous recombination and was recently shown to play a role in DNA damage signaling. Defects in MMR are associated with genome-wide instability, predisposition to certain types of cancer including HNPCC, resistance to certain chemotherapeutic agents, and abnormalities in meiosis and sterility in mammalian systems. The Escherichia coli MMR pathway has been extensively studied and is well characterized. In E. coli, the mismatch-activated MutS-MutL-ATP complex licenses MutH to incise the nearest unmethylated GATC sequence. UvrD and an exonuclease generate a gap. This gap is filled by pol III and DNA ligase. The GATC sites are then methylated by Dam. Several human MMR proteins have been identified based on their homology to E. coli MMR proteins. These include human homologs of MutS and MutL. Although E. coli MutS and MutL proteins are homodimers, human MutS and MutL homologs are heterodimers. The role of hemimethylated dGATC sites as a signal for strand discrimination is not conserved from E. coli to human. Human MMR is presumed to be nick-directed in vivo, and is thought to discriminate daughter and template strands using a strand-specific nick.
